No description (dengxiao01/model_contorl): genome-scale metabolic model of Geobacter sulfurreducens PCA
File rhea_GEOSL.COBRA-sbml3.xml in the GitHub repository dengxiao01/model_contorl.
Description: No description
Organism: Geobacter sulfurreducens (strain ATCC 51573 / DSM 12127 / PCA) (Strain: ATCC 51573 / DSM 12127 / PCA)
Lineage: Bacteria, Proteobacteria, Deltaproteobacteria, Desulfuromonadales, Geobacteraceae, Geobacter

The model has 245 reactions, 439 metabolites and 227 genes. Metabolites by compartment: generic compartment 1 439.
The model file names no subsystems; reactions are grouped by the subsystem or pathway that their identifiers have in BiGG, VMH, KEGG or MetaCyc, so a group may be only a fragment of its pathway.

Subsystems (reactions, genes):
- Reactions with no subsystem: 100, 99
- Cofactor and Prosthetic Group Biosynthesis: 20, 19
- Nucleotide Salvage Pathway: 20, 13
- Arginine and proline metabolism: 11, 11
- Purine and Pyrimidine Biosynthesis: 9, 8
- Histidine metabolism: 8, 10
- Cell Envelope Biosynthesis: 8, 7
- Tyrosine, Tryptophan, and Phenylalanine Metabolism: 6, 6
- Peptidoglycan biosynthesis: 3, 3
- Amino acid metabolism: Lysine biosynthesis: 3, 3
- Lipopolysaccharide biosynthesis: 3, 2
- Glycolysis / Gluconeogenesis: 3, 3
- Alternate Carbon Metabolism: 2, 2
- Phenylalanine, tyrosine and tryptophan biosynthesis: 2, 2
- Valine, leucine and isoleucine biosynthesis: 2, 2
- Lysine biosynthesis: 2, 2
- Thiamine metabolism: 2, 4
- Purine metabolism: 2, 2
- Valine, leucine, and isoleucine metabolism: 2, 2
- Biosynthesis of steroids: 2, 2
- Methionine Metabolism: 2, 2
- Folate Metabolism: 2, 2
- Pyrimidine metabolism: 2, 2
- Glutamate metabolism: 1, 1
- Citric Acid Cycle: 1, 1
- Amino acid metabolism: Proline and Arginine metabolism: 1, 1
- Glycolysis/Gluconeogenesis/Entner-Doudoroff pathway: 1, 3
- Vitamin B6 metabolism: 1, 1
- Pentose phosphate pathway: 1, 1
- thiamine diphosphate biosynthesis I (E. coli): 1, 2
- molybdenum cofactor biosynthesis: 1, 1
- CDP-diacylglycerol biosynthesis III: 1, 1
- Cysteine and methionine metabolism: 1, 1
- Selenoamino acid metabolism: 1, 1
- Amino acid metabolism: Glycine, Serine and Threonine metabolism: 1, 1
- Glycine, serine and threonine metabolism: 1, 1
- D-Glutamine and D-glutamate metabolism: 1, 1
- Lipopolysaccharide Biosynthesis / Recycling: 1, 1
- Biotin metabolism: 1, 1
- Biomass and maintenance functions: 1, 2
- Porphyrin and chlorophyll metabolism: 1, 1
- Pantothenate and CoA biosynthesis: 1, 1
- Glycine and Serine Metabolism: 1, 1
- NAD Metabolism: 1, 1
- TCA cycle;CO2 fixation: 1, 1
- Cofactor and Prosthetic Group Biosynthesis, Pantothenate and CoA Biosynthesis: 1, 1
- Pyruvate metabolism: 1, 1
- Alanine and Aspartate Metabolism: 1, 1
- ROS Detoxification: 1, 1
- Nucleotide Metabolism: 1, 1
- Nucleotides: 1, 1
- Glycerophospholipid metabolism: 1, 1